A KEGG organism pathway
Organism: Cupriavidus necator N-1 (Prokaryotes > Bacteria > Betaproteobacteria > Cupriavidus) (part 9 of 11)
Genes are placed on KEGG's reference pathway by orthology. The organism may not use every step.

Further reactions
Methanesulfonic acid <=> Sulfite. Methanesulfonic acid + Reduced FMN + Oxygen <=> FMN + Sulfite + H2O + Formaldehyde (R10206, EC 1.14.14.34, 1.14.14.5). Catalysed by FMN reductase: ssuE (CNE_1c21510), CNE_BB1p00380; alkanesulfonate monooxygenase: ssuD (CNE_1c21490), ssuD (CNE_2c18100).
Cob(I)yrinate a,c diamide <=> Adenosyl cobyrinate a,c diamide. Cob(I)yrinate a,c diamide + ATP <=> Adenosyl cobyrinate a,c diamide + Triphosphate (R05220, EC 2.5.1.17). Catalysed by cob(I)alamin adenosyltransferase: cobO2; cob(I)alamin adenosyltransferase: cobO1.
1-(5'-Phosphoribosyl)-5-amino-4-imidazolecarboxamide <=> 5-Amino-4-imidazolecarboxyamide. 1-(5'-Phosphoribosyl)-5-amino-4-imidazolecarboxamide + Diphosphate <=> 5-Amino-4-imidazolecarboxyamide + 5-Phospho-alpha-D-ribose 1-diphosphate (R04378, EC 2.4.2.7). Catalysed by adenine phosphoribosyltransferase: apt.
Hypoxanthine <=> Adenine. Adenine + H2O <=> Hypoxanthine + Ammonia (R01244, EC 3.5.4.2). Catalysed by adenine deaminase: add1 (CNE_1c00120), add2 (CNE_1c09570).
IMP <=> Hypoxanthine. IMP + Diphosphate <=> Hypoxanthine + 5-Phospho-alpha-D-ribose 1-diphosphate (R01132, EC 2.4.2.8). Catalysed by hypoxanthine phosphoribosyltransferase: hprT.
Dimethylallyl diphosphate <=> tRNA containing 6-isopentenyladenosine. Dimethylallyl diphosphate + tRNA adenine <=> Diphosphate + tRNA containing 6-isopentenyladenosine (R01122, EC 2.5.1.75). Catalysed by tRNA dimethylallyltransferase: miaA (CNE_1c30260).
3-Methyl-2-oxobutanoic acid <=> L-Valine. L-Valine + Pyruvate <=> 3-Methyl-2-oxobutanoic acid + L-Alanine (R01215, EC 2.6.1.66). Catalysed by alanine-synthesizing transaminase: CNE_1c21720.
3-Methyl-2-oxobutanoic acid <=> L-Valine. L-Valine + H2O + NAD+ <=> 3-Methyl-2-oxobutanoic acid + Ammonia + NADH + H+ (R01434, EC 1.4.1.9). Catalysed by leucine dehydrogenase: ldh (CNE_2c04000).
3-Methyl-2-oxobutanoic acid <=> [Dihydrolipoyllysine-residue (2-methylpropanoyl)transferase] S-(2-methylpropanoyl)dihydrolipoyllysine. 3-Methyl-2-oxobutanoic acid + Enzyme N6-(lipoyl)lysine <=> [Dihydrolipoyllysine-residue (2-methylpropanoyl)transferase] S-(2-methylpropanoyl)dihydrolipoyllysine + CO2 (R01701, EC 1.2.4.4). Catalysed by 2-oxoisovalerate dehydrogenase E1 component subunit alpha: bkdA1; 2-oxoisovalerate dehydrogenase E1 component subunit beta: bkdA2.
2-Oxobutanoate <=> 2-(alpha-Hydroxypropyl)thiamine diphosphate. 2-Oxobutanoate + Thiamin diphosphate <=> 2-(alpha-Hydroxypropyl)thiamine diphosphate + CO2 (R10996, EC 1.2.4.4). Catalysed by 2-oxoisovalerate dehydrogenase E1 component subunit alpha: bkdA1; 2-oxoisovalerate dehydrogenase E1 component subunit beta: bkdA2.
2-(alpha-Hydroxypropyl)thiamine diphosphate <=> Enzyme N6-(S-propyldihydrolipoyl)lysine. 2-(alpha-Hydroxypropyl)thiamine diphosphate + Enzyme N6-(lipoyl)lysine <=> Enzyme N6-(S-propyldihydrolipoyl)lysine + Thiamin diphosphate (R10997, EC 1.2.4.4). Catalysed by 2-oxoisovalerate dehydrogenase E1 component subunit alpha: bkdA1; 2-oxoisovalerate dehydrogenase E1 component subunit beta: bkdA2.
(S)-3-Methyl-2-oxopentanoic acid <=> L-Isoleucine. L-Isoleucine + NAD+ + H2O <=> (S)-3-Methyl-2-oxopentanoic acid + Ammonia + NADH + H+ (R02196, EC 1.4.1.9). Catalysed by leucine dehydrogenase: ldh.
(S)-3-Methyl-2-oxopentanoic acid <=> [Dihydrolipoyllysine-residue (2-methylpropanoyl)transferase] S-(2-methylbutanoyl)dihydrolipoyllysine. (S)-3-Methyl-2-oxopentanoic acid + Enzyme N6-(lipoyl)lysine <=> [Dihydrolipoyllysine-residue (2-methylpropanoyl)transferase] S-(2-methylbutanoyl)dihydrolipoyllysine + CO2 (R04225, EC 1.2.4.4). Catalysed by 2-oxoisovalerate dehydrogenase E1 component subunit alpha: bkdA1; 2-oxoisovalerate dehydrogenase E1 component subunit beta: bkdA2.
(S)-2-Methylbutanoyl-CoA <=> [Dihydrolipoyllysine-residue (2-methylpropanoyl)transferase] S-(2-methylbutanoyl)dihydrolipoyllysine. (S)-2-Methylbutanoyl-CoA + Enzyme N6-(dihydrolipoyl)lysine <=> CoA + [Dihydrolipoyllysine-residue (2-methylpropanoyl)transferase] S-(2-methylbutanoyl)dihydrolipoyllysine (R03174, EC 2.3.1.168). Catalysed by 2-oxoisovalerate dehydrogenase E2 component (dihydrolipoyl transacylase): bkdB.
D-Fructose <=> D-Fructose 6-phosphate. ATP + D-Fructose <=> ADP + D-Fructose 6-phosphate (R00760, EC 2.7.1.4). Catalysed by fructokinase: frcK (CNE_2c15020).
D-Fructose 1-phosphate <=> Glycerone phosphate. D-Fructose 1-phosphate <=> Glycerone phosphate + D-Glyceraldehyde (R02568, EC 4.1.2.13). Catalysed by fructose-bisphosphate aldolase, class I: fbaB; fructose-bisphosphate aldolase, class II: fbaB, cbbA.
D-Mannose <=> D-Mannose 6-phosphate. Protein N(pi)-phospho-L-histidine + D-Mannose <=> Protein histidine + D-Mannose 6-phosphate (R02630, EC 2.7.1.191). Catalysed by mannose PTS system EIIA component: fruA (CNE_1c03400).
beta-D-Glucose <=> beta-D-Glucose 6-phosphate. ATP + beta-D-Glucose <=> ADP + beta-D-Glucose 6-phosphate (R01600, EC 2.7.1.2). Catalysed by glucokinase: glk.
CTP <=> CMP. CTP + H2O <=> CMP + Diphosphate (R00515, EC 3.6.1.-). Catalysed by nucleoside triphosphate pyrophosphatase: CNE_1c08580.
CMP <=> Cytidine. CMP + H2O <=> Cytidine + Orthophosphate (R00511, EC 3.1.3.5). Catalysed by 5'/3'-nucleotidase: surE, CNE_2c05390.
Uracil <=> Cytosine. Cytosine + H2O <=> Uracil + Ammonia (R00974, EC 3.5.4.1). Catalysed by cytosine/creatinine deaminase: atzC (CNE_1c07940), codA (CNE_2c15930).
Uracil <=> Pseudouridine 5'-phosphate. Uracil + D-Ribose 5-phosphate <=> Pseudouridine 5'-phosphate + H2O (R01055, EC 4.2.1.70). Catalysed by pseudouridylate synthase: psuG (CNE_2c19810).
Cytidine <=> Cytosine. Cytidine + Orthophosphate <=> Cytosine + alpha-D-Ribose 1-phosphate (R02296, EC 2.4.2.2). Catalysed by purine/pyrimidine-nucleoside phosphorylase: CNE_1c30180.
CDP <=> CMP. ATP + CMP <=> ADP + CDP (R00512, EC 2.7.4.25). Catalysed by CMP/dCMP kinase: cmk (CNE_1c08090).
dCTP <=> dUTP. dCTP + H2O <=> dUTP + Ammonia (R02325, EC 3.5.4.13). Catalysed by dCTP deaminase: dcd (CNE_1c28800).
dUDP <=> dUMP. ATP + dUMP <=> ADP + dUDP (R02098, EC 2.7.4.9). Catalysed by dTMP kinase: tmk.
(S)-5-Amino-3-oxohexanoic acid <=> L-3-Aminobutyryl-CoA. (S)-5-Amino-3-oxohexanoic acid + Acetyl-CoA <=> L-3-Aminobutyryl-CoA + Acetoacetate (R10564, EC 2.3.1.247). Catalysed by 3-keto-5-aminohexanoate cleavage enzyme: CNE_1c19390, CNE_2c18160, CNE_BB2p00910.
D-Lysine <=> 6-Amino-2-oxohexanoate. D-Lysine + 2-Oxo acid <=> 6-Amino-2-oxohexanoate + D-Amino acid (R02851, EC 2.6.1.21). Catalysed by D-alanine transaminase: dat.
L-Pipecolate <=> Delta1-Piperideine-2-carboxylate. L-Pipecolate + NAD+ <=> Delta1-Piperideine-2-carboxylate + NADH + H+ (R02201, EC 1.5.1.1). Catalysed by 1-piperideine-2-carboxylate/1-pyrroline-2-carboxylate reductase [NAD(P)H]: CNE_1c36230.
L-Serine <=> D-Serine (R00589, EC 5.1.1.10). Catalysed by amino-acid racemase: alr.
D-Serine <=> Pyruvate. D-Serine <=> Pyruvate + Ammonia (R00221, EC 4.3.1.18). Catalysed by D-serine dehydratase: dsdA (CNE_1c31620), CNE_2c11820.
L-Serine <=> Dehydroalanine. L-Serine <=> Dehydroalanine + H2O (R00590, EC 4.3.1.17). Catalysed by L-serine dehydratase: sdaA.
L-Serine <=> 5,10-Methylenetetrahydromethanopterin. L-Serine + 5,6,7,8-Tetrahydromethanopterin <=> 5,10-Methylenetetrahydromethanopterin + Glycine + H2O (R09099, EC 2.1.2.1). Catalysed by glycine hydroxymethyltransferase: glyA.
D-Glycerate <=> 2-Hydroxy-3-oxopropanoate. D-Glycerate + NAD+ <=> 2-Hydroxy-3-oxopropanoate + NADH + H+ (R01745, EC 1.1.1.60). Catalysed by 2-hydroxy-3-oxopropionate reductase: glxR1 (CNE_1c29540), glxR2 (CNE_1c35490), glxR (CNE_2c09090).
D-Glycerate <=> 2-Hydroxy-3-oxopropanoate. D-Glycerate + NADP+ <=> 2-Hydroxy-3-oxopropanoate + NADPH + H+ (R01747, EC 1.1.1.60). Catalysed by 2-hydroxy-3-oxopropionate reductase: glxR1, glxR2, glxR.
N-Acetyl-D-glucosamine <=> N-Acetyl-alpha-D-glucosamine 1-phosphate. N-Acetyl-D-glucosamine + ATP <=> N-Acetyl-alpha-D-glucosamine 1-phosphate + ADP (R08968, EC 2.7.1.162, 2.7.1.-). Catalysed by N-acetylmuramate 1-kinase: CNE_1c05320.
Chitobiose <=> N-Acetyl-D-glucosamine. Chitobiose + H2O <=> 2 N-Acetyl-D-glucosamine (R00022, EC 3.2.1.52). Catalysed by beta-N-acetylhexosaminidase: nagZ (CNE_1c24340).
Uroporphyrinogen I <=> Coproporphyrinogen I. Uroporphyrinogen I <=> Coproporphyrinogen I + 4 CO2 (R04972, EC 4.1.1.37). Catalysed by uroporphyrinogen decarboxylase: hemE.
Heme <=> Heme O. Heme + H2O + trans,trans-Farnesyl diphosphate <=> Heme O + Diphosphate (R07411, EC 2.5.1.141). Catalysed by heme o synthase: sco2 (CNE_1c03690).
Heme O <=> Heme A. Heme O + H2O + 2 Acceptor <=> Heme A + 2 Reduced acceptor (R07412, EC 1.17.99.9). Catalysed by heme a synthase: ctaA (CNE_1c03680).
L-Proline <=> 1-Pyrroline-2-carboxylate. L-Proline + NAD+ <=> 1-Pyrroline-2-carboxylate + NADH + H+ (R01246, EC 1.5.1.1). Catalysed by 1-piperideine-2-carboxylate/1-pyrroline-2-carboxylate reductase [NAD(P)H]: CNE_1c36230.
L-Proline <=> 1-Pyrroline-2-carboxylate. L-Proline + NADP+ <=> 1-Pyrroline-2-carboxylate + NADPH + H+ (R01249, EC 1.5.1.1). Catalysed by 1-piperideine-2-carboxylate/1-pyrroline-2-carboxylate reductase [NAD(P)H]: CNE_1c36230.
L-Proline <=> Hydroxyproline. L-Proline + 2-Oxoglutarate + Oxygen <=> Hydroxyproline + Succinate + CO2 (R01252, EC 1.14.11.2). Catalysed by prolyl 4-hydroxylase: phy (CNE_1c31800).
Hydroxyproline <=> L-1-Pyrroline-3-hydroxy-5-carboxylate. Hydroxyproline + NAD+ <=> L-1-Pyrroline-3-hydroxy-5-carboxylate + NADH + H+ (R03291, EC 1.5.1.2). Catalysed by pyrroline-5-carboxylate reductase: proC.
Hydroxyproline <=> L-1-Pyrroline-3-hydroxy-5-carboxylate. Hydroxyproline + NADP+ <=> L-1-Pyrroline-3-hydroxy-5-carboxylate + NADPH + H+ (R03293, EC 1.5.1.2). Catalysed by pyrroline-5-carboxylate reductase: proC.
alpha-D-Ribose 1-phosphate <=> D-Ribose 5-phosphate (R01057, EC 5.4.2.2). Catalysed by phosphomannomutase / phosphoglucomutase: manB.
UMP <=> UTP. UTP + H2O <=> UMP + Diphosphate (R00662, EC 3.6.1.-). Catalysed by nucleoside triphosphate pyrophosphatase: CNE_1c08580; UTP pyrophosphatase: CNE_1c33000.
UMP <=> Uridine. UMP + H2O <=> Uridine + Orthophosphate (R00963, EC 3.1.3.5). Catalysed by 5'/3'-nucleotidase: surE, CNE_2c05390.
UMP <=> Uracil. UMP + Diphosphate <=> Uracil + 5-Phospho-alpha-D-ribose 1-diphosphate (R00966, EC 2.4.2.9). Catalysed by uracil phosphoribosyltransferase: upp (CNE_1c08680), upp (CNE_2c15960); pyrimidine operon attenuation protein / uracil phosphoribosyltransferase: pyrR (CNE_1c28640).
Riboflavin <=> FMN. FMN + H2O <=> Riboflavin + Orthophosphate (R00548, EC 3.1.3.2). Catalysed by acid phosphatase (class A): phoC (CNE_2c12090).
Thiamin diphosphate <=> Thiamin monophosphate. Thiamin diphosphate + H2O <=> Thiamin monophosphate + Orthophosphate (R00615, EC 3.6.1.-). Catalysed by ribosome biogenesis GTPase / thiamine phosphate phosphatase: rsgA.
Thiamin diphosphate <=> Thiamin triphosphate. Thiamin diphosphate + ADP <=> Thiamin triphosphate + AMP (R11319, EC 2.7.4.3). Catalysed by adenylate kinase: CNE_1c06300.
1-Phosphatidyl-D-myo-inositol <=> Inositol 1-phosphate. 1-Phosphatidyl-D-myo-inositol + H2O <=> Inositol 1-phosphate + 1,2-Diacyl-sn-glycerol (R03332, EC 3.1.4.3). Catalysed by phospholipase C: plcN1 (CNE_2c04740), plcN2 (CNE_2c10260), plcN3 (CNE_2c11270).
Inositol 1-phosphate <=> myo-Inositol. Inositol 1-phosphate + H2O <=> myo-Inositol + Orthophosphate (R01185, EC 3.1.3.25). Catalysed by myo-inositol-1(or 4)-monophosphatase: suhB.
Menaquinone <=> Menaquinol. Menaquinone + H+ + NADH <=> Menaquinol + NAD+ (R02964, EC 1.6.5.2). Catalysed by NAD(P)H dehydrogenase (quinone): CNE_2c22750; NAD(P)H dehydrogenase (quinone): wrbA (CNE_1c12950), wrbA2 (CNE_2c20620); NAD(P)H dehydrogenase (quinone): CNE_2c03620.
4-Hydroxybenzoate <=> 4-Hydroxybenzaldehyde. 4-Hydroxybenzaldehyde + NAD+ + H2O <=> 4-Hydroxybenzoate + NADH + H+ (R01293, EC 1.2.1.28). Catalysed by benzaldehyde dehydrogenase (NAD): doxF.
4-Hydroxybenzoate <=> 3,4-Dihydroxybenzoate. 4-Hydroxybenzoate + Oxygen + NADPH + H+ <=> 3,4-Dihydroxybenzoate + NADP+ + H2O (R01298, EC 1.14.13.2). Catalysed by p-hydroxybenzoate 3-monooxygenase: pobA (CNE_2c22540), pobA (CNE_BB1p04760).
2-Polyprenyl-6-methoxyphenol <=> 2-Polyprenyl-6-methoxy-1,4-benzoquinone. 2-Polyprenyl-6-methoxyphenol + Oxygen <=> 2-Polyprenyl-6-methoxy-1,4-benzoquinone + H2O (R08773, EC 1.14.13.-). Catalysed by 2-octaprenyl-6-methoxyphenol hydroxylase: ubiH.
2-Polyprenyl-6-methoxy-1,4-benzoquinone <=> 2-Polyprenyl-3-methyl-6-methoxy-1,4-benzoquinone. 2-Polyprenyl-6-methoxy-1,4-benzoquinone + S-Adenosyl-L-methionine <=> 2-Polyprenyl-3-methyl-6-methoxy-1,4-benzoquinone + S-Adenosyl-L-homocysteine (R08774). Catalysed by demethylmenaquinone methyltransferase / 2-methoxy-6-polyprenyl-1,4-benzoquinol methylase: ubiE.
2-Polyprenyl-3-methyl-6-methoxy-1,4-benzoquinone <=> 2-Polyprenyl-3-methyl-5-hydroxy-6-methoxy-1,4-benzoquinone. 2-Polyprenyl-3-methyl-6-methoxy-1,4-benzoquinone + Reduced acceptor + Oxygen <=> 2-Polyprenyl-3-methyl-5-hydroxy-6-methoxy-1,4-benzoquinone + Acceptor + H2O (R08775, EC 1.14.13.-). Catalysed by 3-demethoxyubiquinol 3-hydroxylase: coq.
Links Ubiquinol and Ubiquinone. 2 Ubiquinol + Oxygen + 4 H+ <=> 2 Ubiquinone + 2 H2O + 4 H+ (R11325, EC 7.1.1.7). Catalysed by cytochrome bd ubiquinol oxidase subunit I: appC (CNE_2c11380), cydA (CNE_2c14530); cytochrome bd ubiquinol oxidase subunit II: appB (CNE_2c11370), cydB (CNE_2c14540).
Links Ubiquinol and Ubiquinone. 2 Ubiquinol + Oxygen + 8 H+ <=> 2 Ubiquinone + 2 H2O + 8 H+ (R11335, EC 7.1.1.3). Catalysed by cytochrome o ubiquinol oxidase subunit II: cyoA (CNE_1c10140), cyaB (CNE_1c16600), cyoA (CNE_2c09870); cytochrome o ubiquinol oxidase subunit I: cyoB1 (CNE_1c10150), cyoB2 (CNE_1c16590), cyoB (CNE_2c09880).
meso-2,6-Diaminoheptanedioate <=> UDP-N-acetylmuramoyl-L-alanyl-gamma-D-glutamyl-meso-2,6-diaminopimelate. ATP + UDP-N-acetylmuramoyl-L-alanyl-D-glutamate + meso-2,6-Diaminoheptanedioate <=> ADP + Orthophosphate + UDP-N-acetylmuramoyl-L-alanyl-gamma-D-glutamyl-meso-2,6-diaminopimelate (R02788, EC 6.3.2.13). Catalysed by UDP-N-acetylmuramoyl-L-alanyl-D-glutamate--2,6-diaminopimelate ligase: murE (CNE_1c32160).
UDP-N-acetylmuramoyl-L-alanyl-gamma-D-glutamyl-meso-2,6-diaminopimelate <=> UDP-N-acetylmuramoyl-L-alanyl-D-glutamyl-6-carboxy-L-lysyl-D-alanyl-D-alanine. ATP + UDP-N-acetylmuramoyl-L-alanyl-gamma-D-glutamyl-meso-2,6-diaminopimelate + D-Alanyl-D-alanine <=> ADP + Orthophosphate + UDP-N-acetylmuramoyl-L-alanyl-D-glutamyl-6-carboxy-L-lysyl-D-alanyl-D-alanine (R04617, EC 6.3.2.10). Catalysed by UDP-N-acetylmuramoyl-tripeptide--D-alanyl-D-alanine ligase: murF (CNE_1c32150).
UDP-N-acetylmuramoyl-L-alanyl-D-glutamyl-6-carboxy-L-lysyl-D-alanyl-D-alanine <=> Undecaprenyl-diphospho-N-acetylmuramoyl-L-alanyl-D-glutamyl-meso-2,6-diaminopimeloyl-D-alanyl-D-alanine. UDP-N-acetylmuramoyl-L-alanyl-D-glutamyl-6-carboxy-L-lysyl-D-alanyl-D-alanine + di-trans,poly-cis-Undecaprenyl phosphate <=> UMP + Undecaprenyl-diphospho-N-acetylmuramoyl-L-alanyl-D-glutamyl-meso-2,6-diaminopimeloyl-D-alanyl-D-alanine (R05630, EC 2.7.8.13). Catalysed by phospho-N-acetylmuramoyl-pentapeptide-transferase: mraY (CNE_1c32140).
Undecaprenyl-diphospho-N-acetylmuramoyl-L-alanyl-D-glutamyl-meso-2,6-diaminopimeloyl-D-alanyl-D-alanine <=> Undecaprenyl-diphospho-N-acetylmuramoyl-(N-acetylglucosamine)-L-alanyl-D-glutamyl-meso-2,6-diaminopimeloyl-D-alanyl-D-alanine. Undecaprenyl-diphospho-N-acetylmuramoyl-L-alanyl-D-glutamyl-meso-2,6-diaminopimeloyl-D-alanyl-D-alanine + UDP-N-acetyl-alpha-D-glucosamine <=> Undecaprenyl-diphospho-N-acetylmuramoyl-(N-acetylglucosamine)-L-alanyl-D-glutamyl-meso-2,6-diaminopimeloyl-D-alanyl-D-alanine + UDP (R05032, EC 2.4.1.227). Catalysed by UDP-N-acetylglucosamine--N-acetylmuramyl-(pentapeptide) pyrophosphoryl-undecaprenol N-acetylglucosamine transferase: murG (CNE_1c32110).
alpha,alpha-Trehalose <=> D-Glucose. alpha,alpha-Trehalose + H2O <=> 2 D-Glucose (R00010, EC 3.2.1.28). Catalysed by alpha,alpha-trehalase: treF (CNE_2c20510).
UDP-glucose <=> alpha,alpha'-Trehalose 6-phosphate. UDP-glucose + alpha-D-Glucose 6-phosphate <=> UDP + alpha,alpha'-Trehalose 6-phosphate (R02737, EC 2.4.1.15). Catalysed by trehalose 6-phosphate synthase: otsA (CNE_1c04510).
alpha,alpha'-Trehalose 6-phosphate <=> alpha,alpha-Trehalose. alpha,alpha'-Trehalose 6-phosphate + H2O <=> alpha,alpha-Trehalose + Orthophosphate (R02778, EC 3.1.3.12). Catalysed by trehalose 6-phosphate phosphatase: otsB (CNE_1c04490).
UDP-glucose <=> Cellulose. UDP-glucose + Cellulose <=> UDP + Cellulose (R02889, EC 2.4.1.12). Catalysed by cellulose synthase (UDP-forming): bcsA2 (CNE_2c13840).
D-Glucuronolactone <=> D-Glucarate. D-Glucuronolactone + NAD+ + 2 H2O <=> D-Glucarate + NADH + H+ (R02957, EC 1.2.1.3). Catalysed by aldehyde dehydrogenase (NAD+): dhaS1, puuC, CNE_1c18970, dhaS3, CNE_BB1p07320, aldX, aldA.
D-Glucarate <=> 5-Dehydro-4-deoxy-D-glucarate. D-Glucarate <=> 5-Dehydro-4-deoxy-D-glucarate + H2O (R02752, EC 4.2.1.40). Catalysed by glucarate dehydratase: gudD (CNE_2c01110).
5-Dehydro-4-deoxy-D-glucarate <=> 2,5-Dioxopentanoate. 5-Dehydro-4-deoxy-D-glucarate <=> 2,5-Dioxopentanoate + H2O + CO2 (R02279, EC 4.2.1.41). Catalysed by 5-dehydro-4-deoxyglucarate dehydratase: CNE_2c01160.
2,5-Dioxopentanoate <=> 2-Oxoglutarate. 2,5-Dioxopentanoate + NAD+ + H2O <=> 2-Oxoglutarate + NADH + H+ (R11768, EC 1.2.1.-). Catalysed by alpha-ketoglutaric semialdehyde dehydrogenase: aldHT (CNE_2c18350).
D-Glucarate <=> 2-Dehydro-3-deoxy-D-glucarate. D-Glucarate <=> 2-Dehydro-3-deoxy-D-glucarate + H2O (R08056, EC 4.2.1.40). Catalysed by glucarate dehydratase: gudD.
L-Lyxonate <=> 2-Dehydro-3-deoxy-L-arabinonate. L-Lyxonate <=> 2-Dehydro-3-deoxy-L-arabinonate + H2O (R12761, EC 4.2.1.176). Catalysed by L-lyxonate dehydratase: rhmD (CNE_2c02020).
2-Dehydro-3-deoxy-L-arabinonate <=> 2,5-Dioxopentanoate. 2-Dehydro-3-deoxy-L-arabinonate <=> 2,5-Dioxopentanoate + H2O (R02278, EC 4.2.1.43). Catalysed by 2-keto-3-deoxy-L-arabinonate dehydratase: dapA1 (CNE_2c01980).
L-Arabinonate <=> 2-Dehydro-3-deoxy-L-arabinonate. L-Arabinonate <=> 2-Dehydro-3-deoxy-L-arabinonate + H2O (R02522, EC 4.2.1.25). Catalysed by L-arabonate dehydrase: ilvD1 (CNE_2c02060).
O-Succinyl-L-homoserine <=> L-Homocysteine. O-Succinyl-L-homoserine + Hydrogen sulfide <=> L-Homocysteine + Succinate (R01288, EC 2.5.1.-). Catalysed by O-succinylhomoserine sulfhydrylase: metZ (CNE_1c24880).
Toluate <=> cis-1,2-Dihydroxy-4-methylcyclohexa-3,5-diene-1-carboxylate. Toluate + Oxygen + NADPH + H+ <=> cis-1,2-Dihydroxy-4-methylcyclohexa-3,5-diene-1-carboxylate + NADP+ (R05291, EC 1.14.12.-). Catalysed by benzoate/toluate 1,2-dioxygenase subunit alpha: benA; benzoate/toluate 1,2-dioxygenase subunit beta: benB; benzoate/toluate 1,2-dioxygenase reductase component: mmoC, benC.
cis-1,2-Dihydroxy-4-methylcyclohexa-3,5-diene-1-carboxylate <=> 4-Methylcatechol. cis-1,2-Dihydroxy-4-methylcyclohexa-3,5-diene-1-carboxylate + NADP+ <=> 4-Methylcatechol + CO2 + NADPH + H+ (R05293, EC 1.3.1.67). Catalysed by dihydroxycyclohexadiene carboxylate dehydrogenase: benD.
Indole-3-acetaldehyde <=> Indole-3-acetate. Indole-3-acetaldehyde + NAD+ + H2O <=> Indole-3-acetate + NADH + H+ (R02678, EC 1.2.1.3). Catalysed by aldehyde dehydrogenase (NAD+): dhaS1, puuC, CNE_1c18970, dhaS3, CNE_BB1p07320, aldX, aldA.
(Indol-3-yl)acetamide <=> Indole-3-acetate. (Indol-3-yl)acetamide + H2O <=> Indole-3-acetate + Ammonia (R03096, EC 3.5.1.4). Catalysed by amidase: gatA2, CNE_1c16790, amiD, bam, nylA, CNE_2c22730, gatA.
3-Indoleacetonitrile <=> Indole-3-acetate. 3-Indoleacetonitrile + 2 H2O <=> Indole-3-acetate + Ammonia (R03093, EC 3.5.5.1). Catalysed by nitrilase: nitA, nit, CNE_BB1p06270.
Benzoyl-CoA <=> Benzoate. ATP + Benzoate + CoA <=> AMP + Diphosphate + Benzoyl-CoA (R01422, EC 6.2.1.25). Catalysed by benzoate-CoA ligase: bclA (CNE_1c14400), bclA (CNE_2c18780).
4-Hydroxybenzoyl-CoA <=> 4-Hydroxybenzoate. 4-Hydroxybenzoyl-CoA + H2O <=> 4-Hydroxybenzoate + CoA (R01301, EC 3.1.2.23). Catalysed by 4-hydroxybenzoyl-CoA thioesterase: CNE_1c23650, CNE_2c20780.
Phenylacetyl-CoA <=> Phenylacetic acid. Phenylacetyl-CoA + H2O <=> Phenylacetic acid + CoA (R09840, EC 3.1.2.-). Catalysed by acyl-CoA thioesterase: paaI2 (CNE_1c32490).
3-Oxoadipyl-CoA <=> 3-Oxoadipate. Succinyl-CoA + 3-Oxoadipate <=> Succinate + 3-Oxoadipyl-CoA (R02990, EC 2.8.3.6). Catalysed by 3-oxoadipate CoA-transferase, alpha subunit: pcaI (CNE_2c01830), catI (CNE_BB1p02750); 3-oxoadipate CoA-transferase, beta subunit: pcaJ (CNE_2c01840), catJ (CNE_BB1p02740).
3-Oxoadipate <=> 2-Maleylacetate. 3-Oxoadipate + NAD+ <=> 2-Maleylacetate + NADH + H+ (R02988, EC 1.3.1.32). Catalysed by maleylacetate reductase: CNE_BB1p02790, CNE_BB1p03060, tftE1, tftE2, tftE.
3-Oxoadipate <=> 2-Maleylacetate. 3-Oxoadipate + NADP+ <=> 2-Maleylacetate + NADPH + H+ (R02989, EC 1.3.1.32). Catalysed by maleylacetate reductase: CNE_BB1p02790, CNE_BB1p03060, tftE1, tftE2, tftE.
L-Formylkynurenine <=> Formylanthranilate. L-Formylkynurenine + H2O <=> Formylanthranilate + L-Alanine (R03936, EC 3.7.1.3). Catalysed by kynureninase: kynU.
Formylanthranilate <=> Anthranilate. Formylanthranilate + H2O <=> Formate + Anthranilate (R00988, EC 3.5.1.9). Catalysed by arylformamidase: CNE_1c29550; arylformamidase: kynB.
Anthranilate <=> L-Kynurenine. L-Kynurenine + H2O <=> Anthranilate + L-Alanine (R00987, EC 3.7.1.3). Catalysed by kynureninase: kynU.
3-Hydroxyanthranilate <=> Cinnavalininate. 2 3-Hydroxyanthranilate + 4 Oxygen <=> Cinnavalininate + 2 Superoxide + 2 Hydrogen peroxide + 2 H+ (R02670, EC 1.11.1.21, 1.11.1.6). Catalysed by catalase: katA; catalase-peroxidase: katG.
Nicotinate D-ribonucleotide <=> Nicotinate. Nicotinate D-ribonucleotide + Diphosphate + ADP + Orthophosphate <=> Nicotinate + 5-Phospho-alpha-D-ribose 1-diphosphate + ATP + H2O + H+ (R01724, EC 6.3.4.21). Catalysed by nicotinate phosphoribosyltransferase: pncB (CNE_1c24720).
Nicotinate <=> Nicotinamide. Nicotinamide + H2O <=> Nicotinate + Ammonia (R01268, EC 3.5.1.19). Catalysed by nicotinamidase/pyrazinamidase: pncA (CNE_1c15590).
Nicotinate D-ribonucleotide <=> Nicotinate D-ribonucleoside. Nicotinate D-ribonucleotide + H2O <=> Nicotinate D-ribonucleoside + Orthophosphate (R03346, EC 3.1.3.5). Catalysed by 5'/3'-nucleotidase: surE, CNE_2c05390.
NAD+ <=> NADP+. ATP + NAD+ <=> ADP + NADP+ (R00104, EC 2.7.1.23). Catalysed by NAD+ kinase: ppnK (CNE_1c10740).
NAD+ <=> Nicotinamide. NAD+ + Histone N6-acetyl-L-lysine + H2O <=> Nicotinamide + Histone-L-lysine + O-Acetyl-ADP-ribose + H+ (R10633, EC 2.3.1.286). Catalysed by NAD-dependent protein deacetylase/lipoamidase: cobB (CNE_1c22570).
NAD+ <=> Nicotinamide. NAD+ + Protein N6-acetyl-L-lysine + H2O <=> Nicotinamide + Protein lysine + O-Acetyl-ADP-ribose + H+ (R10634, EC 2.3.1.286). Catalysed by NAD-dependent protein deacetylase/lipoamidase: cobB.
NAD+ <=> NADP+. NADPH + NAD+ + H+ <=> NADP+ + NADH + H+ (R13176, EC 7.1.1.1). Catalysed by proton-translocating NAD(P)+ transhydrogenase subunit alpha: pntA1 (CNE_1c12490), pntA2 (CNE_1c12500), pntA3 (CNE_1c30850), pntA4 (CNE_1c30870), pntA (CNE_2c16900), pntA1 (CNE_BB2p03370), pntA2 (CNE_BB2p03380); proton-translocating NAD(P)+ transhydrogenase subunit beta: pntB1 (CNE_1c12510), pntB2 (CNE_1c30880), pntB (CNE_2c16890), pntB (CNE_BB2p03390).
dGDP <=> dGTP. dGTP + Pyruvate <=> dGDP + Phosphoenolpyruvate (R01858, EC 2.7.1.40). Catalysed by pyruvate kinase: pyk1, pyk2, pyk3, pyk.
dGDP <=> dGMP. ATP + dGMP <=> ADP + dGDP (R02090, EC 2.7.4.8). Catalysed by guanylate kinase: gmk.
dCDP <=> dCMP. ATP + dCMP <=> ADP + dCDP (R01665, EC 2.7.4.25). Catalysed by CMP/dCMP kinase: cmk.
4-Methyl-2-oxopentanoate <=> L-Leucine. L-Leucine + H2O + NAD+ <=> 4-Methyl-2-oxopentanoate + Ammonia + NADH + H+ (R01088, EC 1.4.1.9). Catalysed by leucine dehydrogenase: ldh.
Links Enzyme N6-(lipoyl)lysine + 4-Methyl-2-oxopentanoate and [Dihydrolipoyllysine-residue (2-methylpropanoyl)transferase] S-(3-methylbutanoyl)dihydrolipoyllysine. 4-Methyl-2-oxopentanoate + Enzyme N6-(lipoyl)lysine <=> [Dihydrolipoyllysine-residue (2-methylpropanoyl)transferase] S-(3-methylbutanoyl)dihydrolipoyllysine + CO2 (R01702, EC 1.2.4.4). Catalysed by 2-oxoisovalerate dehydrogenase E1 component subunit alpha: bkdA1; 2-oxoisovalerate dehydrogenase E1 component subunit beta: bkdA2.
L-Alanine <=> D-Alanine (R00401, EC 5.1.1.1). Catalysed by alanine racemase: alr (CNE_1c20400).
(1R,6S)-1,6-Dihydroxycyclohexa-2,4-diene-1-carboxylate <=> Benzoate. Benzoate + NADPH + H+ + Oxygen <=> (1R,6S)-1,6-Dihydroxycyclohexa-2,4-diene-1-carboxylate + NADP+ (R05622, EC 1.14.12.10). Catalysed by benzoate/toluate 1,2-dioxygenase subunit alpha: benA; benzoate/toluate 1,2-dioxygenase subunit beta: benB; benzoate/toluate 1,2-dioxygenase reductase component: mmoC, benC.
2,3-Dihydroxytoluene <=> 2-Hydroxy-6-keto-2,4-heptadienoate. 2,3-Dihydroxytoluene + Oxygen <=> 2-Hydroxy-6-keto-2,4-heptadienoate (R04089, EC 1.13.11.2). Catalysed by catechol 2,3-dioxygenase: dmpB, CNE_BB2p02130.
Formate <=> CO2. Formate + NAD+ <=> H+ + CO2 + NADH (R00519, EC 1.17.1.9). Catalysed by formate dehydrogenase: fdh (CNE_2c09190); formate dehydrogenase major subunit: fdsA (CNE_1c06490), fdhA (CNE_1c28860), fdwA (CNE_2c16760); formate dehydrogenase iron-sulfur subunit: fdsB (CNE_1c06480), fdhB (CNE_1c28850), fdoH (CNE_2c14350); formate dehydrogenase subunit delta: fdsD (CNE_1c06510); formate dehydrogenase subunit gamma: fdsG (CNE_1c06470), fdhC (CNE_1c28830), fdoI (CNE_2c14360); formate dehydrogenase beta subunit: fdwB (CNE_2c16770).
Formyl-CoA <=> Oxalyl-CoA. Oxalyl-CoA <=> Formyl-CoA + CO2 (R01908, EC 4.1.1.8). Catalysed by oxalyl-CoA decarboxylase: oxc (CNE_2c16870).
Formyl-CoA + Oxalate <=> Oxalyl-CoA + Formate. Formyl-CoA + Oxalate <=> Formate + Oxalyl-CoA (R07290, EC 2.8.3.16). Catalysed by formyl-CoA transferase: frc2 (CNE_2c16860), frc3 (CNE_2c16920).
4-Guanidinobutanamide <=> 4-Guanidinobutanoate. 4-Guanidinobutanamide + H2O <=> 4-Guanidinobutanoate + Ammonia (R03180, EC 3.5.1.4). Catalysed by amidase: gatA2, CNE_1c16790, amiD, bam, nylA, CNE_2c22730, gatA.
L-Arginine <=> D-Arginine (R00567, EC 5.1.1.10). Catalysed by amino-acid racemase: alr.
D-Arginine <=> 5-Guanidino-2-oxopentanoate. D-Arginine + 2-Oxo acid <=> 5-Guanidino-2-oxopentanoate + D-Amino acid (R02924, EC 2.6.1.21). Catalysed by D-alanine transaminase: dat.
L-Arginine <=> Octopine. Octopine + H2O + Acceptor <=> L-Arginine + Pyruvate + Reduced acceptor (R12707). Catalysed by octopine oxidase subunit A: ooxA (CNE_BB2p03480); octopine oxidase subunit B: ooxB (CNE_BB2p03500).
Indole <=> L-Tryptophan. L-Serine + Indole <=> L-Tryptophan + H2O (R00674, EC 4.2.1.20). Catalysed by tryptophan synthase alpha chain: trpA; tryptophan synthase beta chain: trpB.
Pyridoxal phosphate <=> Pyridoxamine phosphate. Pyridoxamine phosphate + H2O + Oxygen <=> Pyridoxal phosphate + Ammonia + Hydrogen peroxide (R00277, EC 1.4.3.5). Catalysed by pyridoxamine 5'-phosphate oxidase: pdxH.
D-Gluconic acid <=> D-Glucono-1,5-lactone. D-Glucono-1,5-lactone + H2O <=> D-Gluconic acid (R01519, EC 3.1.1.17). Catalysed by gluconolactonase: gnl.
D-Gluconic acid <=> 6-Phospho-D-gluconate. ATP + D-Gluconic acid <=> ADP + 6-Phospho-D-gluconate (R01737, EC 2.7.1.12). Catalysed by gluconokinase: gntK (CNE_1c11250).
2-Dehydro-3-deoxy-D-gluconate <=> (4S)-4,6-Dihydroxy-2,5-dioxohexanoate. 2-Dehydro-3-deoxy-D-gluconate + NAD+ <=> (4S)-4,6-Dihydroxy-2,5-dioxohexanoate + NADH + H+ (R01542, EC 1.1.1.127). Catalysed by 2-dehydro-3-deoxy-D-gluconate 5-dehydrogenase: gno1 (CNE_BB1p02280).
O-Phospho-L-serine <=> L-Cysteine. O-Phospho-L-serine + Hydrogen sulfide <=> L-Cysteine + Orthophosphate (R07274, EC 2.5.1.47). Catalysed by cysteine synthase: cysK, CNE_1c25280.
Androstenedione <=> Androsta-1,4-diene-3,17-dione. Androstenedione + Acceptor <=> Androsta-1,4-diene-3,17-dione + Reduced acceptor (R09884, EC 1.3.99.4). Catalysed by 3-oxosteroid 1-dehydrogenase: kstD (CNE_2c05840), ksdD1 (CNE_BB1p03860), kstD (CNE_BB1p04140).
Androsta-1,4-diene-3,17-dione <=> 9alpha-Hydroxyandrosta-1,4-diene-3,17-dione. Androsta-1,4-diene-3,17-dione + 2 Reduced ferredoxin + 2 H+ + Oxygen <=> 9alpha-Hydroxyandrosta-1,4-diene-3,17-dione + 2 Oxidized ferredoxin + H2O (R09860, EC 1.14.15.30). Catalysed by 3-ketosteroid 9alpha-monooxygenase subunit A: kshA (CNE_2c06190), kshA (CNE_BB1p00120); 3-ketosteroid 9alpha-monooxygenase subunit B: CNE_2c05890.

This pathway is Metabolic pathways - Cupriavidus necator N-1.
KEGG pathway cnc01100
